One subsystem of EMBL GEMs Propionibacterium namnetense NTS 31307302, a genome-scale metabolic model of Propionibacterium namnetense NTS 31307302: 3 reactions and 4 genes.
The model file names no subsystems; reactions are grouped by the subsystem or pathway that their identifiers have in BiGG, VMH, KEGG or MetaCyc, so a group may be only a fragment of its pathway.

1. Malic enzyme (NAD), EC 1.1.1.39
   L-Malate + NAD+ → CO2 + NADH + Pyruvate  (cytosol)
   Genes: WP_042842923.1

2. Inorganic diphosphatase, EC 3.6.1.1
   H2O + Diphosphate → H+ + 2 Phosphate  (cytosol)
   Genes: WP_002549556.1 or WP_063810917.1 or WP_063810921.1

3. Inorganic triphosphatase, EC 3.6.1.25
   H2O + Inorganic triphosphate → H+ + Phosphate + Diphosphate  (cytosol)
   Genes: WP_063810921.1

Genes: WP_042842923.1, WP_002549556.1, WP_063810917.1, WP_063810921.1

Subsystem: Anaplerotic Reactions